One subsystem of Psychrobacter_sp__S23_bc19__testmultiplegenomes_RAST_fbamodel_SEED_model (TheMEMOLab/SalmonMicrobialGenomeAtlas_SMGA), a genome-scale metabolic model of Psychrobacter sp.: 14 reactions and 18 genes.
The model file names no subsystems; reactions are grouped by the subsystem or pathway that their identifiers have in BiGG, VMH, KEGG or MetaCyc, so a group may be only a fragment of its pathway.

1. 5-Amino-2-oxopentanoate:2-oxoglutarate aminotransferase, EC 2.6.1.9
   2-Oxoglutarate + L-histidinol-phosphate <-> L-Glutamate + imidazole acetol-phosphate  (cytosol_0)
   Genes: Psychrobacter_sp._S23_bc19__testmultiplegenomes.RAST.CDS.1117 and Psychrobacter_sp._S23_bc19__testmultiplegenomes.RAST.CDS.113

2. N-Formimino-L-glutamate formiminohydrolase, EC 3.5.3.8
   L-Glutamate + Formamide -> H2O + N-Formimino-L-glutamate  (cytosol_0)
   Genes: Psychrobacter_sp._S23_bc19__testmultiplegenomes.RAST.CDS.435

3. 1 5 phospho D ribosyl ATP diphosphate phospho alpha D ribosyl transferase, EC 2.4.2.17
   ATP + PRPP -> PPi + H+ + Phosphoribosyl-ATP  (cytosol_0)
   Genes: Psychrobacter_sp._S23_bc19__testmultiplegenomes.RAST.CDS.558 or Psychrobacter_sp._S23_bc19__testmultiplegenomes.RAST.CDS.110

4. Phosphoribosyl-ATP pyrophosphohydrolase, EC 3.6.1.31
   H2O + Phosphoribosyl-ATP -> PPi + 2 H+ + Phosphoribosyl-AMP  (cytosol_0)
   Genes: Psychrobacter_sp._S23_bc19__testmultiplegenomes.RAST.CDS.3097

5. 1-(5-phospho-D-ribosyl)-AMP 1,6-hydrolase, EC 3.5.4.19
   H2O + Phosphoribosyl-AMP <-> phosphoribosylformiminoaicar-phosphate  (cytosol_0)
   Genes: Psychrobacter_sp._S23_bc19__testmultiplegenomes.RAST.CDS.3097

6. N 5 Phospho D ribosylformimino 5 amino 1 5 phospho D ribosyl 4 imidazolecarboxamide ketol isomerase, EC 5.3.1.16
   H+ + phosphoribosylformiminoaicar-phosphate <-> phosphoribulosylformimino-AICAR-phosphate  (cytosol_0)
   Genes: Psychrobacter_sp._S23_bc19__testmultiplegenomes.RAST.CDS.2954

7. Imidazole-glycerol-3-phosphate synthase, EC 2.4.2.-, 4.1.3.-, 4.3.2.10
   L-Glutamine + phosphoribulosylformimino-AICAR-phosphate -> L-Glutamate + 2 H+ + D-erythro-imidazol-glycerol-phosphate + AICAR  (cytosol_0)
   Genes: Psychrobacter_sp._S23_bc19__testmultiplegenomes.RAST.CDS.2932 or Psychrobacter_sp._S23_bc19__testmultiplegenomes.RAST.CDS.2998

8. D-erythro-1-(Imidazol-4-yl)glycerol 3-phosphate hydro-lyase, EC 4.2.1.19
   D-erythro-imidazol-glycerol-phosphate -> H2O + imidazole acetol-phosphate  (cytosol_0)
   Genes: Psychrobacter_sp._S23_bc19__testmultiplegenomes.RAST.CDS.2931

9. L-Histidinol:NAD+ oxidoreductase, EC 1.1.1.23
   NAD + L-Histidinol <-> NADH + H+ + L-Histidinal  (cytosol_0)
   Genes: Psychrobacter_sp._S23_bc19__testmultiplegenomes.RAST.CDS.112

10. L-Histidinal:NAD+ oxidoreductase, EC 1.1.1.23
   H2O + NAD + L-Histidinal -> NADH + 2 H+ + L-Histidine  (cytosol_0)
   Genes: Psychrobacter_sp._S23_bc19__testmultiplegenomes.RAST.CDS.112

11. L histidine ammonia lyase urocanate forming, EC 4.3.1.3
   L-Histidine -> NH3 + Urocanate  (cytosol_0)
   Genes: Psychrobacter_sp._S23_bc19__testmultiplegenomes.RAST.CDS.436

12. 4,5-Dihydro-4-oxo-5-imidazolepropanoate hydro-lyase, EC 4.2.1.49
   H+ + 4-Imidazolone-5-propanoate <-> H2O + Urocanate  (cytosol_0)
   Genes: Psychrobacter_sp._S23_bc19__testmultiplegenomes.RAST.CDS.438

13. 4-imidazolone-5-propanoate amidohydrolase, EC 3.5.2.7
   H2O + H+ + 4-Imidazolone-5-propanoate -> N-Formimino-L-glutamate  (cytosol_0)
   Genes: Psychrobacter_sp._S23_bc19__testmultiplegenomes.RAST.CDS.434 or Psychrobacter_sp._S23_bc19__testmultiplegenomes.RAST.CDS.433

14. Imidazole acetaldehyde:NAD+ oxidoreductase, EC 1.2.1.3
   H2O + NAD + Imidazole acetaldehyde -> NADH + 2 H+ + 4-Imidazoleacetate  (cytosol_0)
   Genes: Psychrobacter_sp._S23_bc19__testmultiplegenomes.RAST.CDS.1558 or Psychrobacter_sp._S23_bc19__testmultiplegenomes.RAST.CDS.967 or Psychrobacter_sp._S23_bc19__testmultiplegenomes.RAST.CDS.539

Genes: Psychrobacter_sp._S23_bc19__testmultiplegenomes.RAST.CDS.1117, Psychrobacter_sp._S23_bc19__testmultiplegenomes.RAST.CDS.113, Psychrobacter_sp._S23_bc19__testmultiplegenomes.RAST.CDS.436, Psychrobacter_sp._S23_bc19__testmultiplegenomes.RAST.CDS.558, Psychrobacter_sp._S23_bc19__testmultiplegenomes.RAST.CDS.110, Psychrobacter_sp._S23_bc19__testmultiplegenomes.RAST.CDS.112, Psychrobacter_sp._S23_bc19__testmultiplegenomes.RAST.CDS.3097, Psychrobacter_sp._S23_bc19__testmultiplegenomes.RAST.CDS.2954, Psychrobacter_sp._S23_bc19__testmultiplegenomes.RAST.CDS.434, Psychrobacter_sp._S23_bc19__testmultiplegenomes.RAST.CDS.433, Psychrobacter_sp._S23_bc19__testmultiplegenomes.RAST.CDS.2932, Psychrobacter_sp._S23_bc19__testmultiplegenomes.RAST.CDS.2998, Psychrobacter_sp._S23_bc19__testmultiplegenomes.RAST.CDS.1558, Psychrobacter_sp._S23_bc19__testmultiplegenomes.RAST.CDS.967, Psychrobacter_sp._S23_bc19__testmultiplegenomes.RAST.CDS.539, Psychrobacter_sp._S23_bc19__testmultiplegenomes.RAST.CDS.435, Psychrobacter_sp._S23_bc19__testmultiplegenomes.RAST.CDS.438, Psychrobacter_sp._S23_bc19__testmultiplegenomes.RAST.CDS.2931

Subsystem: Histidine metabolism